AGORA2 Streptococcus pneumoniae 2009: Aminosugar metabolism
Organism: Streptococcus pneumoniae 2009
15 reactions and 18 genes.

- N,N-diacetylchitobiose + Water <=> 2 N-acetyl-D-glucosamine in the cytosol. Hexosaminidase (EC 3.2.1.52), encoded by D058_RS18090.
- N-Acetyl-D-glucosamine 1-phosphate + proton + UTP => Diphosphate + UDP-N-acetyl-alpha-D-glucosamine(2-) in the cytosol. UDP-N-Acetylglucosamine Diphosphorylase (EC 2.7.7.23), encoded by 1239791.3.2106_5_4.peg.
- UDP-N-acetyl-alpha-D-glucosamine(2-) <=> UDP-N-acetyl-D-mannosamine in the cytosol. UDP-N-acetylglucosamine 2-epimerase (EC 5.1.3.14), no gene assigned.
- UDP-N-acetyl-D-mannosamine + Undecaprenyl diphospho N-acetyl-glucosamine <=> N-Acetyl-beta-D-mannosaminyl-1,4-N-acetyl-D- glucosaminyldiphosphoundecaprenol + proton + UDP in the cytosol. beta-1,4-N-acetylmannosaminyltransferase (EC 2.4.1.187), no gene assigned.
- UDP-N-acetyl-alpha-D-glucosamine(2-) <=> UDP-N-acetyl-D-galactosamine(2-) in the cytosol. UDP-N-Acetylglucosamine 4-Epimerase (EC 5.1.3.7), encoded by D058_RS16900 or D058_RS23050.
- Phosphoenolpyruvate + UDP-N-acetyl-alpha-D-glucosamine(2-) <=> hydrogenphosphate + UDP-N-acetyl-3-O-(1-carboxyvinyl)-D-glucosamine in the cytosol. UDP-N-acetylglucosamine 1-carboxyvinyltransferase (EC 2.5.1.7), encoded by D058_RS15070 or D058_RS23430.
- UDP-D-galactose(2-) => UDP-D-galacto-1,4-furanose in the cytosol. UDPgalactopyranose mutase (EC 5.4.99.9), encoded by D058_RS17405.
- N-acetyl-D-mannosamine + Water + Phosphoenolpyruvate => N-acetylneuraminate + hydrogenphosphate in the cytosol. N-acetylneuraminate synthase (EC 2.5.1.56, 4.1.3.19), encoded by D058_RS15360.
- N-acetylneuraminate => N-acetyl-D-mannosamine + Pyruvate in the cytosol. N-Acetylneuraminate lyase (EC 4.1.3.3), encoded by D058_RS18560.
- N-acetyl-D-mannosamine + ATP => N-acetyl-D-mannosamine 6-phosphate(2-) + ADP + proton in the cytosol. N-Acetyl-D-Mannosamine Kinase (EC 2.7.1.60), encoded by D058_RS23640 or D058_RS20890 or D058_RS18565.
- N-acetyl-D-mannosamine 6-phosphate(2-) <=> N-acetyl-D-glucosamine 6-phosphate(2-) in the cytosol. N-acetylmannosamine 6-phosphate epimerase (EC 5.1.3.9), encoded by D058_RS23885 or D058_RS23965.
- N-acetyl-D-glucosamine 6-phosphate(2-) + Water => Acetate + D-Glucosamine 6-phosphate in the cytosol. N-Acetylglucosamine-6-Phosphate Deacetylase (EC 3.5.1.25), encoded by D058_RS17670.
- D-Glucosamine 6-phosphate + Water => D-Fructose 6-phosphate + Ammonium in the cytosol. Glucosamine-6-Phosphate Deaminase (EC 3.5.99.6), encoded by D058_RS18230.
- D-Fructose 6-phosphate + L-glutamine => D-Glucosamine 6-phosphate + L-glutamate in the cytosol. Glutamine-Fructose-6-Phosphate Transaminase (EC 2.6.1.16), encoded by 1239791.3.12.peg.
- N-acetylneuraminate + CTP => CMP-N-acetyl-beta-neuraminate(2-) + Diphosphate in the cytosol. CMP Sialic Acid Synthase (EC 2.7.7.43), encoded by D058_RS20485.

Genes: D058_RS15360, D058_RS18560, D058_RS17670, D058_RS18090, D058_RS23885, D058_RS23965, D058_RS23640, D058_RS20890, D058_RS18565, D058_RS20485, D058_RS18230, 1239791.3.12.peg, D058_RS16900, D058_RS23050, D058_RS15070, D058_RS23430, 1239791.3.2106_5_4.peg, D058_RS17405